CH (cumbof/muODE): L-alanine biosynthesis I
Organism: an organism or community that the file does not name
3 reactions.

1. L-Leucine:2-oxoglutarate aminotransferase (rxn00806_c0), EC 2.6.1.42
   2-Oxoglutarate + L-Leucine ⇌ L-Glutamate + 4MOP  (cytosol)
   KEGG R01090; MetaNetX MNXR96229

2. L-Valine:2-oxoglutarate aminotransferase (rxn00903_c0), EC 2.6.1.42
   2-Oxoglutarate + L-Valine ⇌ L-Glutamate + 3-Methyl-2-oxobutanoate  (cytosol)
   KEGG R01214; MetaNetX MNXR96230

3. L-Isoleucine:2-oxoglutarate aminotransferase (rxn01575_c0), EC 2.6.1.42
   2-Oxoglutarate + L-Isoleucine ⇌ L-Glutamate + 3MOP  (cytosol)
   KEGG R02199; MetaNetX MNXR96228